Path2Models BMID000000142536: Alanine, aspartate and glutamate metabolism
Organism: Corynebacterium pseudotuberculosis (strain C231)
25 reactions and 21 genes.
The model assigns no subsystems; reactions are grouped by the KEGG pathway of their KEGG reaction, so a group may be only a fragment of its pathway. Arrows are two-way because the pipeline did not curate directions.

reaction | equation | compartment | EC | gene rule | PMID
MNXR55597_i: 5-phosphoribosylamine:diphosphate phospho-alpha-D-ribosyltransferase (glutamate-amidating) | H2O + L-glutamine zwitterion + 5-phosphoribosyl diphosphate <-> diphosphate(3-) + 5-phosphonato-D-ribosylaminium(1-) + L-glutamate | intracellular | 2.4.2.14 | CpC231_1715 | -
MNXR33037_i: hydrogen-carbonate:L-glutamine amido-ligase (ADP-forming, carbamate-phosphorylating) | H2O + 2 ATP + L-glutamine zwitterion + bicarbonate <-> 2 H(+) + carbamoyl phosphate(2-) + 2 ADP + L-glutamate + phosphate | intracellular | 6.3.5.5 | CpC231_1127 or CpC231_1128 | -
MNXR856_i: carbamoyl-phosphate:L-aspartate carbamoyltransferase | H(+) + N-carbamoyl-L-aspartate(2-) + phosphate <-> carbamoyl phosphate(2-) + L-aspartate(1-) | intracellular | 2.1.3.2 | CpC231_1130 | -
MNXR54990_i: IMP:L-aspartate ligase (GDP-forming) | H(+) + IMP(2-) + L-aspartate(1-) + GTP <-> 2 H(+) + GDP(2-) + N(6)-(1,2-dicarboxylatoethyl)-AMP(4-) + phosphate | intracellular | 6.3.4.4 | CpC231_1842 | -
MNXR514_i: N6-(1,2-dicarboxyethyl)AMP AMP-lyase (fumarate-forming) | AMP + fumarate(2-) <-> N(6)-(1,2-dicarboxylatoethyl)-AMP(4-) | intracellular | 4.3.2.2 | CpC231_1727 | -
MNXR33036_i: L-aspartate:L-glutamine amido-ligase (AMP-forming) | H2O + ATP + L-glutamine zwitterion + L-aspartate(1-) <-> H(+) + diphosphate(3-) + AMP + L-asparagine zwitterion + L-glutamate | intracellular | 6.3.5.4 | CpC231_1425 or CpC231_0371 or CpC231_1379 | -
MNXR842_i: L-Asparagine amidohydrolase | NH4(+) + L-aspartate(1-) <-> L-asparagine zwitterion + H2O | intracellular | 3.5.1.1, 3.5.1.38, 3.5.5.4 | CpC231_0371 or CpC231_1379 or CpC231_1425 | -
MNXR844_i: L-aspartate:ammonia ligase (AMP-forming) | H(+) + diphosphate(3-) + AMP + L-asparagine zwitterion <-> NH4(+) + ATP + L-aspartate(1-) | intracellular | 6.3.1.1, 6.3.5.4 | CpC231_0371 or CpC231_1379 or CpC231_1425 | -
MNXR783_i: L-Citrulline:L-aspartate ligase (AMP-forming) | H(+) + diphosphate(3-) + AMP + (N(omega)-L-arginino)succinate(1-) <-> L-citrulline zwitterion + ATP + L-aspartate(1-) | intracellular | 6.3.4.5 | CpC231_0954 | -
MNXR869_i: L-Aspartate ammonia-lyase | NH4(+) + fumarate(2-) <-> L-aspartate(1-) | intracellular | 3.5.1.38, 4.3.1.1 | CpC231_1041 | -
MNXR14595_i: L-alanine:oxaloacetate aminotransferase | pyruvate + L-aspartate(1-) <-> L-alanine zwitterion + oxaloacetate | intracellular | 2.6.1.12 | CpC231_1337 or CpC231_1918 | -
MNXR32635_i: L-Alanine:2-oxoglutarate aminotransferase | pyruvate + L-glutamate <-> 2-oxoglutarate + L-alanine zwitterion | intracellular | 2.6.1.2 | CpC231_1918 or CpC231_1337 | -
MNXR33333_i: L-Glutamate:NADP+ oxidoreductase (deaminating) | H2O + NADP(+) + L-glutamate <-> H(+) + NH4(+) + 2-oxoglutarate + NADPH | intracellular | 1.4.1.13, 1.4.1.2, 1.4.1.3, 1.4.1.4 | CpC231_1338 | -
MNXR32818_i: L-glutamate:NAD+ oxidoreductase (deaminating) | H2O + NAD(+) + L-glutamate <-> H(+) + NADH(2-) + NH4(+) + 2-oxoglutarate | intracellular | 1.4.1.2, 1.4.1.3, 1.4.1.4 | CpC231_1338 | -
MNXR31608_i: L-glutamate:NAD+ oxidoreductase (transaminating) | H(+) + NADH(2-) + 2-oxoglutarate + L-glutamine zwitterion <-> NAD(+) + 2 L-glutamate | intracellular | 1.4.1.14 | CpC231_1338 or CpC231_1425 | -
MNXR32767_i: L-Glutamate:ammonia ligase (ADP-forming) | H(+) + L-glutamine zwitterion + ADP + phosphate <-> NH4(+) + ATP + L-glutamate | intracellular | 6.3.1.2 | CpC231_1443 or CpC231_1482 | -
MNXR37162_i: L-glutamine:D-fructose-6-phosphate isomerase (deaminating) | L-glutamine zwitterion + beta-D-fructofuranose 6-phosphate(2-) <-> 2-ammonio-2-deoxy-D-glucopyranose 6-phosphate(1-) + L-glutamate | intracellular | 2.6.1.16 | CpC231_1508 or CpC231_2053 | -
MNXR32746_i: L-Glutamine amidohydrolase | H2O + L-glutamine zwitterion <-> NH4(+) + L-glutamate | intracellular | 1.4.1.13, 1.4.7.1, 3.5.1.2, 3.5.1.38, 4.3.3.6, 6.3.5.4, 6.3.5.5 | CpC231_1443 or CpC231_1482 | -
MNXR31609_i: L-Glutamate:NADP+ oxidoreductase (transaminating) | H(+) + 2-oxoglutarate + L-glutamine zwitterion + NADPH <-> NADP(+) + 2 L-glutamate | intracellular | 1.4.1.13 | CpC231_1338 or CpC231_1425 | -
MNXR32641_i: L-Aspartate:2-oxoglutarate aminotransferase | oxaloacetate + L-glutamate <-> 2-oxoglutarate + L-aspartate(1-) | intracellular | 2.6.1.1 | CpC231_1918 | -
MNXR4910_i: Succinate-semialdehyde:NADP+ oxidoreductase | 2 H(+) + succinate(2-) + NADPH <-> 4-oxobutanoate + H2O + NADP(+) | intracellular | 1.2.1.16, 1.2.1.79 | CpC231_0639 or CpC231_1926 | -
MNXR4909_i: Succinate-semialdehyde:NAD+ oxidoreductase | 2 H(+) + NADH(2-) + succinate(2-) <-> 4-oxobutanoate + H2O + NAD(+) | intracellular | 1.2.1.16, 1.2.1.24 | CpC231_0639 or CpC231_1926 | -
MNXR621_i: L-Alanine:NAD+ oxidoreductase (deaminating) | H2O + L-alanine zwitterion + NAD(+) <-> H(+) + NADH(2-) + NH4(+) + pyruvate | intracellular | 1.4.1.1 | CpC231_1337 or CpC231_1918 | -
MNXR574_i: L-Alanine:glyoxylate aminotransferase | pyruvate + glycine <-> L-alanine zwitterion + glyoxylate | intracellular | 2.6.1.44 | CpC231_1337 or CpC231_1918 | -
MNXR782_i: 2-(Nomega-L-arginino)succinate arginine-lyase (fumarate-forming) | L-argininium(1+) + fumarate(2-) <-> (N(omega)-L-arginino)succinate(1-) | intracellular | 4.3.2.1 | CpC231_0955 | -